EMBL GEMs Rhizobium leguminosarum OV483: Propanoate metabolism
Organism: Rhizobium leguminosarum OV483
3 reactions and 3 genes.
The model file names no subsystems; reactions are grouped by the subsystem or pathway that their identifiers have in BiGG, VMH, KEGG or MetaCyc, so a group may be only a fragment of its pathway.

1. Acetyl-CoA synthase (propionate) (ACS2), EC 6.2.1.17
   ATP + CoA + Propionate (n-C3:0) -> AMP + Propanoyl-CoA + Diphosphate  (cytosol)
   Genes: WP_037064622.1 or WP_037067318.1

2. Propionyl-CoA carboxylase (PPCOAC), EC 6.4.1.3
   ATP + Bicarbonate + Propanoyl-CoA -> ADP + H+ + (S)-Methylmalonyl-CoA + Phosphate  (cytosol)
   Genes: WP_037066328.1

3. (S)-Methylmalonate semialdehyde:NAD+ oxidoreductase (CoA-propanoylating) (MMTSAO), EC 1.2.1.27
   CoA + NAD+ + (S)-Methylmalonate semialdehyde -> CO2 + NADH + Propanoyl-CoA  (cytosol)

Genes: WP_037064622.1, WP_037067318.1, WP_037066328.1